Peptide metabolism in Limosilactobacillus pontis
Subsystem of Lactobacillus pontis UMB0683 21837 8 53 1 (ModelSEED/AGORA2_models), a genome-scale metabolic model of Limosilactobacillus pontis. It holds 15 reactions and 2 genes.
The model file names no subsystems; reactions are grouped by the subsystem or pathway that their identifiers have in BiGG, VMH, KEGG or MetaCyc, so a group may be only a fragment of its pathway.

1. Hydrolysis of L-alanyl-L-aspartate (ALAASP1c), EC 3.4.11.23
   L-alanyl-L-aspartate + H2O <=> L-alanine + L-aspartate  (cytoplasm)
   Genes: CK797_RS04905 or CK797_RS01155

2. Hydrolysis of L-alanyl-L-glutamine (ALAGLN1c), EC 3.4.11.23
   L-alanyl-L-glutamine + H2O <=> L-alanine + L-glutamine  (cytoplasm)
   Genes: CK797_RS04905 or CK797_RS01155

3. Hydrolysis of L-alanyl-L-glutamate (ALAGLU1c), EC 3.4.11.23
   L-alanyl-L-glutamate + H2O <=> L-alanine + L-glutamate  (cytoplasm)
   Genes: CK797_RS04905 or CK797_RS01155

4. Hydrolysis of L-alanylglycine (ALAGLY1c), EC 3.4.11.23
   L-alanylglycine + H2O <=> L-alanine + Glycine  (cytoplasm)
   Genes: CK797_RS04905 or CK797_RS01155

5. Hydrolysis of L-alanyl-L-histidine (ALAHIS1c), EC 3.4.11.23
   L-alanyl-L-histidine + H2O <=> L-alanine + L-histidine  (cytoplasm)
   Genes: CK797_RS04905 or CK797_RS01155

6. Hydrolysis of L-alanyl-L-leucine (ALALEU1c), EC 3.4.11.23
   L-alanyl-L-leucine + H2O <=> L-alanine + L-leucine  (cytoplasm)
   Genes: CK797_RS04905 or CK797_RS01155

7. Hydrolysis of L-alanyl-L-threonine (ALATHR1c), EC 3.4.11.23
   L-alanyl-L-threonine + H2O <=> L-alanine + L-threonine  (cytoplasm)
   Genes: CK797_RS04905 or CK797_RS01155

8. Hydrolysis of L-methionyl-L-alanine (METALA1c), EC 3.4.11.23
   H2O + L-methionyl-L-alanine <=> L-alanine + L-methionine  (cytoplasm)
   Genes: CK797_RS04905 or CK797_RS01155

9. Hydrolysis of Glycyl-L-methionine (GLYMET1c), EC 3.4.11.23
   Glycyl-L-methionine + H2O <=> Glycine + L-methionine  (cytoplasm)
   Genes: CK797_RS04905 or CK797_RS01155

10. Hydrolysis of Glycyl-L-asparagine (GLYASN1c), EC 3.4.11.23
   Glycyl-L-asparagine + H2O <=> L-asparagine + Glycine  (cytoplasm)
   Genes: CK797_RS04905 or CK797_RS01155

11. Hydrolysis of Glycyl-L-aspartate (GLYASP1c), EC 3.4.11.23
   Glycyl-L-aspartate + H2O <=> L-aspartate + Glycine  (cytoplasm)
   Genes: CK797_RS04905 or CK797_RS01155

12. Hydrolysis of Glycyl-L-glutamine (GLYGLN1c), EC 3.4.11.23
   Glycyl-L-glutamine + H2O <=> L-glutamine + Glycine  (cytoplasm)
   Genes: CK797_RS04905 or CK797_RS01155

13. Hydrolysis of Glycyl-L-glutamate (GLYGLU1c), EC 3.4.11.23
   Glycyl-L-glutamate + H2O <=> L-glutamate + Glycine  (cytoplasm)
   Genes: CK797_RS04905 or CK797_RS01155

14. Hydrolysis of Glycyl-L-tyrosine (GLYTYR1c), EC 3.4.11.23
   Glycyl-L-tyrosine + H2O <=> Glycine + L-tyrosine  (cytoplasm)
   Genes: CK797_RS04905 or CK797_RS01155

15. Gly-Cys aminopeptidase (AMPTASEGC)
   Gly-Cys + H2O => L-cysteine + Glycine  (cytoplasm)
   Genes: CK797_RS04905 or CK797_RS01155

Genes: CK797_RS04905, CK797_RS01155